# Ubiquinone and other terpenoid-quinone biosynthesis - Xanthomonas oryzae pv. oryzae PXO99A
KEGG pathway xop00130
Organism: Xanthomonas oryzae pv. oryzae PXO99A (Prokaryotes > Bacteria > other Gammaproteobacteria > Xanthomonas)
Derived from the reference map by orthology, which does not show that the pathway is active here.
Class: Metabolism > Metabolism of cofactors and vitamins

[Ubiquinone biosynthesis, prokaryotes, chorismate (+ polyprenyl-PP) => ubiquinol (module M00117, partly present)]
1. Chorismate <=> 4-Hydroxybenzoate. 4-Hydroxybenzoate + Pyruvate <=> Chorismate (R01302, EC 4.1.3.40). Catalysed by chorismate lyase / 3-hydroxybenzoate synthase: pigB (PXO_03739).
2. 4-Hydroxybenzoate + all-trans-Polyprenyl diphosphate => 4-Hydroxy-3-polyprenylbenzoate. all-trans-Polyprenyl diphosphate + 4-Hydroxybenzoate <=> 4-Hydroxy-3-polyprenylbenzoate + Diphosphate (R05000, EC 2.5.1.39). Catalysed by 4-hydroxybenzoate polyprenyltransferase: ubiA (PXO_02871).
3. 4-Hydroxy-3-polyprenylbenzoate => 2-Polyprenylphenol. Reaction R04985. No gene is listed for this step.
4. 2-Polyprenylphenol => 2-Polyprenyl-6-hydroxyphenol. Reaction R08768. No gene is listed for this step.
5. 2-Polyprenyl-6-hydroxyphenol => 2-Polyprenyl-6-methoxyphenol. 2-Polyprenyl-6-hydroxyphenol + S-Adenosyl-L-methionine <=> 2-Polyprenyl-6-methoxyphenol + S-Adenosyl-L-homocysteine (R08769, EC 2.1.1.222). Catalysed by 2-polyprenyl-6-hydroxyphenyl methylase / 3-demethylubiquinone-9 3-methyltransferase: ubiG (PXO_00379).
6. 2-Polyprenyl-6-methoxyphenol => 2-Methoxy-6-all-trans-polyprenyl-1,4-benzoquinol. 2-Polyprenyl-6-methoxyphenol + Oxygen <=> 2-Methoxy-6-all-trans-polyprenyl-1,4-benzoquinol + H2O (R12658, EC 1.14.13.-). Catalysed by 2-octaprenyl-6-methoxyphenol hydroxylase: ubiH (PXO_04638).
7. 2-Methoxy-6-all-trans-polyprenyl-1,4-benzoquinol => 5-Methoxy-2-methyl-3-(all-trans-polyprenyl)benzene-1,4-diol. S-Adenosyl-L-methionine + 2-Methoxy-6-all-trans-polyprenyl-1,4-benzoquinol <=> S-Adenosyl-L-homocysteine + 5-Methoxy-2-methyl-3-(all-trans-polyprenyl)benzene-1,4-diol (R09737, EC 2.1.1.201). Catalysed by demethylmenaquinone methyltransferase / 2-methoxy-6-polyprenyl-1,4-benzoquinol methylase: ubiE (PXO_04274).
8. 5-Methoxy-2-methyl-3-(all-trans-polyprenyl)benzene-1,4-diol => 3-Demethylubiquinol. 5-Methoxy-2-methyl-3-(all-trans-polyprenyl)benzene-1,4-diol + Reduced acceptor + Oxygen <=> 3-Demethylubiquinol + Acceptor + H2O (R12067, EC 1.14.99.60). Catalysed by 3-demethoxyubiquinol 3-hydroxylase: visC (PXO_04637); 3-demethoxyubiquinol 3-hydroxylase: PXO_04009.
9. 3-Demethylubiquinol => Ubiquinol. S-Adenosyl-L-methionine + 3-Demethylubiquinol <=> S-Adenosyl-L-homocysteine + Ubiquinol (R12657, EC 2.1.1.64). Catalysed by 2-polyprenyl-6-hydroxyphenyl methylase / 3-demethylubiquinone-9 3-methyltransferase: ubiG.

[Further reactions]
- 1,4-Dihydroxy-2-naphthoyl-CoA => 1,4-Dihydroxy-2-naphthoate. 1,4-Dihydroxy-2-naphthoyl-CoA + H2O <=> 1,4-Dihydroxy-2-naphthoate + CoA (R07262, EC 3.1.2.28). Catalysed by 1,4-dihydroxy-2-naphthoyl-CoA hydrolase: ydiI (PXO_03576).
- Demethylmenaquinol => Menaquinol. Demethylmenaquinol + S-Adenosyl-L-methionine <=> Menaquinol + S-Adenosyl-L-homocysteine (R09736, EC 2.1.1.163). Catalysed by demethylmenaquinone methyltransferase / 2-methoxy-6-polyprenyl-1,4-benzoquinol methylase: ubiE.
- Phylloquinone => Phylloquinol. Phylloquinone + NADH + H+ <=> Phylloquinol + NAD+ (R03816, EC 1.6.5.2). Catalysed by NAD(P)H dehydrogenase (quinone): PXO_04556, PXO_03044; NAD(P)H dehydrogenase (quinone): PXO_03749.
- Links 2-Polyprenyl-3-methyl-6-methoxy-1,4-benzoquinone and 2-Polyprenyl-3-methyl-5-hydroxy-6-methoxy-1,4-benzoquinone. 2-Polyprenyl-3-methyl-6-methoxy-1,4-benzoquinone + Reduced acceptor + Oxygen <=> 2-Polyprenyl-3-methyl-5-hydroxy-6-methoxy-1,4-benzoquinone + Acceptor + H2O (R08775, EC 1.14.13.-). Catalysed by 3-demethoxyubiquinol 3-hydroxylase: visC; 3-demethoxyubiquinol 3-hydroxylase: PXO_04009.
- Menaquinone => Menaquinol. Menaquinone + H+ + NADH <=> Menaquinol + NAD+ (R02964, EC 1.6.5.2). Catalysed by NAD(P)H dehydrogenase (quinone): PXO_04556, PXO_03044; NAD(P)H dehydrogenase (quinone): PXO_03749.
- 3-(4-Hydroxyphenyl)pyruvate => Homogentisate. 3-(4-Hydroxyphenyl)pyruvate + Oxygen <=> Homogentisate + CO2 (R02521, EC 1.13.11.27). Catalysed by 4-hydroxyphenylpyruvate dioxygenase: hppD (PXO_04216).
- 2-Polyprenyl-6-methoxyphenol + Oxygen <=> 2-Polyprenyl-6-methoxy-1,4-benzoquinone + H2O (R08773, EC 1.14.13.-). Catalysed by 2-octaprenyl-6-methoxyphenol hydroxylase: ubiH.
- 2-Polyprenyl-6-methoxy-1,4-benzoquinone + S-Adenosyl-L-methionine <=> 2-Polyprenyl-3-methyl-6-methoxy-1,4-benzoquinone + S-Adenosyl-L-homocysteine (R08774). Catalysed by demethylmenaquinone methyltransferase / 2-methoxy-6-polyprenyl-1,4-benzoquinol methylase: ubiE.
